Model Exported from COBRA Toolbox (hongzhonglu/yeast_GEM_multi_omics_analysis): Histidine metabolism
Organism: Saccharomyces cerevisiae S288C
11 reactions and 8 genes.

1. ATP phosphoribosyltransferase
   ATP + PRPP => 5-phosphoribosyl-ATP + diphosphate  (cytoplasm)
   Genes: HIS1

2. phosphoribosyl-ATP pyrophosphatase
   5-phosphoribosyl-ATP + H2O => 1-(5-phosphoribosyl)-5'-AMP + diphosphate + H+  (cytoplasm)
   Genes: HIS4

3. phosphoribosyl-AMP cyclohydrolase
   1-(5-phosphoribosyl)-5'-AMP + H2O => 1-(5-phospho-D-ribosyl)-5-[(5-phospho-D-ribosylamino)methylideneamino]imidazole-4-carboxamide  (cytoplasm)
   Genes: HIS4

4. 1-(5-phosphoribosyl)-5-[(5-phosphoribosylamino)methylideneamino)imidazole-4-carboxamide isomerase
   1-(5-phospho-D-ribosyl)-5-[(5-phospho-D-ribosylamino)methylideneamino]imidazole-4-carboxamide => 5-[(5-phospho-1-deoxy-D-ribulos-1-ylamino)methylideneamino]-1-(5-phospho-D-ribosyl)imidazole-4-carboxamide  (cytoplasm)
   Genes: HIS6

5. Imidazole-glycerol-3-phosphate synthase
   5-[(5-phospho-1-deoxy-D-ribulos-1-ylamino)methylideneamino]-1-(5-phospho-D-ribosyl)imidazole-4-carboxamide + L-glutamine => AICAR + D-erythro-1-(imidazol-4-yl)glycerol 3-phosphate + H+ + L-glutamate  (cytoplasm)
   Genes: HIS7

6. imidazoleglycerol-phosphate dehydratase
   D-erythro-1-(imidazol-4-yl)glycerol 3-phosphate => 3-(imidazol-4-yl)-2-oxopropyl dihydrogen phosphate + H2O  (cytoplasm)
   Genes: HIS3

7. histidinol-phosphate transaminase
   3-(imidazol-4-yl)-2-oxopropyl dihydrogen phosphate + L-glutamate => 2-oxoglutarate + L-histidinol phosphate  (cytoplasm)
   Genes: HIS5

8. histidinol-phosphatase
   H2O + L-histidinol phosphate => L-histidinol + phosphate  (cytoplasm)
   Genes: HIS2

9. histidinol dehydrogenase
   H2O + L-histidinol + 2 NAD => 3 H+ + L-histidine + 2 NADH  (cytoplasm)
   Genes: HIS4

10. raffinose invertase
   H2O + raffinose => D-fructose + melibiose  (cytoplasm)
   Note: model.S(612,2007) curated (PR #222)

11. S-adenosyl-L-methionine:carnosine N-methyltransferase
   S-adenosyl-L-methionine + carnosine <=> H+ + S-adenosyl-L-homocysteine + anserine  (cytoplasm)
   Genes: YNL092W
   Note: added after new annotation (PR #142)